Lysine biosynthesis in Staphylococcus aureus subsp. aureus MW2
Subsystem of 196620.5 (emmamglass/PATHGENN), a genome-scale metabolic model of Staphylococcus aureus subsp. aureus MW2. It holds 11 reactions and 16 genes.
The model file names no subsystems; reactions are grouped by the subsystem or pathway that their identifiers have in BiGG, VMH, KEGG or MetaCyc, so a group may be only a fragment of its pathway.
Identifiers like cazo:G3A45_01270 are KEGG genes, often of other species, which seem to stand in for this genome's matching genes.

reaction | equation | compartment | EC | gene rule | PMID
2-Aminoadipic Aminotransferase | L-2-Aminoadipate + 2-Oxoglutarate <=> 2-Oxoadipate + L-Glutamate | cytosol | 2.6.1.39 | cazo:G3A45_01270 or dml:Dmul_28110 | -
Acetyl-L,L-diaminopimelate aminotransferase | 2-Oxoglutarate + N-acetyl-LL-2,6-diaminopimelate <=> L-2-Acetamido-6-oxopimelate + L-Glutamate | cytosol | 2.6.1.- | sau:SA0902 | -
Acetyl-CoA:L-2,3,4,5-tetrahydrodipicolinate N2-acetyltransferase | H2O + Acetyl-CoA + tetrahydrodipicolinate <=> L-2-Acetamido-6-oxopimelate + CoA | cytosol | 2.3.1.89 | sau:SA1229 | -
N6-Acetyl-LL-2,6-diaminoheptanedioate amidohydrolase | N-acetyl-LL-2,6-diaminopimelate + H2O <=> LL-2,6-Diaminopimelate + Acetate | cytosol | 3.5.1.47 | roc:HF520_15070 | -
N-Succinyl-LL-2,6-diaminoheptanedioate amidohydrolase | N-Succinyl-L-2,6-diaminopimelate + H2O <=> Succinate + LL-2,6-Diaminopimelate | cytosol | 3.5.1.18 | sam:MW1694 or sam:MW1943 or lpak:GDS87_09875 | -
LL-2,6-Diaminoheptanedioate 2-epimerase | LL-2,6-Diaminopimelate <=> meso-2,6-Diaminopimelate | cytosol | 5.1.1.7 | - | -
DAP-decarboxylase | meso-2,6-Diaminopimelate + H+ => L-Lysine + CO2 | cytosol | 4.1.1.20 | barn:D1092_01045 or mdn:JT25_023180 or sau:SA1232 | -
Udp-N-Acetylmuramoyl-L-Alanyl-D-Glutamate:(L)-Meso-2,6-Diaminoheptanedioate Gamma-Ligase (Adp-Forming) | ATP + meso-2,6-Diaminopimelate + UDP-N-acetylmuramoyl-L-alanyl-D-glutamate => UDP-N-acetylmuramoyl-L-alanyl-D-gamma-glutamyl-meso-2-6-diaminopimelate + ADP + Phosphate + H+ | cytosol | 6.3.2.13 | - | -
UDP-N-acetylmuramoyl-L-alanyl-D-glutamyl-meso-2,6-diaminopimeloyl-D-alanyl-D-alanine synthetase | UDP-N-acetylmuramoyl-L-alanyl-D-gamma-glutamyl-meso-2-6-diaminopimelate + ATP + Ala-Ala <=> ADP + Phosphate + H+ + UDP-N-acetylmuramoyl-L-alanyl-D-glutamyl-6-carboxy-L-lysyl-D-alanyl- D-alanine | cytosol | 6.3.2.10, 6.3.2.15 | sam:MW2005 or hmo:HM1_1592 or slac:SKTS_14590 or halk:CUU95_12670 | -
(S)-2,3,4,5-tetrahydropyridine-2,6-dicarboxylate:NAD(P)+ oxidoreductase | tetrahydrodipicolinate + NAD <=> Dihydrodipicolinate + NADH + H+ | cytosol | 1.3.1.26 | sam:MW1284 | -
(S)-2,3,4,5-tetrahydropyridine-2,6-dicarboxylate:NAD(P)+ oxidoreductase | NADP + tetrahydrodipicolinate <=> NADPH + H+ + Dihydrodipicolinate | cytosol | 1.3.1.26 | sam:MW1284 | -

Genes: cazo:G3A45_01270, dml:Dmul_28110, barn:D1092_01045, mdn:JT25_023180, sau:SA1232, roc:HF520_15070, sau:SA0902, sam:MW1694, sam:MW1943, lpak:GDS87_09875, sam:MW1284, sam:MW2005, hmo:HM1_1592, slac:SKTS_14590, halk:CUU95_12670, sau:SA1229